# Chloroalkane and chloroalkene degradation - Staphylococcus aureus subsp. aureus LGA251 (MRSA)
KEGG pathway suf00625
Organism: Staphylococcus aureus subsp. aureus LGA251 (MRSA) (Prokaryotes > Bacteria > Bacilli > Staphylococcus)
Genes are placed on KEGG's reference pathway by orthology. The organism may not use every step.
Class: Metabolism > Xenobiotics biodegradation and metabolism

Reactions
Chloroacetaldehyde => Chloroacetic acid. Chloroacetaldehyde + NAD+ + H2O <=> Chloroacetic acid + NADH + H+ (R05286, EC 1.2.1.3). Catalysed by aldehyde dehydrogenase (NAD+): SARLGA251_01410, SARLGA251_19230.
trans-3-Chloro-2-propene-1-ol => trans-3-Chloroallyl aldehyde. trans-3-Chloro-2-propene-1-ol + NAD+ <=> trans-3-Chloroallyl aldehyde + NADH + H+ (R05233, EC 1.1.1.1). Catalysed by acetaldehyde dehydrogenase / alcohol dehydrogenase: adhE (SARLGA251_01220); alcohol dehydrogenase, propanol-preferring: adhA (SARLGA251_05410).
trans-3-Chloroallyl aldehyde => trans-3-Chloroacrylic acid. trans-3-Chloroallyl aldehyde + H2O <=> trans-3-Chloroacrylic acid + 2 H+ (R05237, EC 1.2.1.3). Catalysed by aldehyde dehydrogenase (NAD+): SARLGA251_01410, SARLGA251_19230.
cis-3-Chloro-2-propene-1-ol => cis-3-Chloroallyl aldehyde. cis-3-Chloro-2-propene-1-ol + NAD+ <=> cis-3-Chloroallyl aldehyde + NADH + H+ (R05234, EC 1.1.1.1). Catalysed by acetaldehyde dehydrogenase / alcohol dehydrogenase: adhE; alcohol dehydrogenase, propanol-preferring: adhA.
cis-3-Chloroallyl aldehyde => cis-3-Chloroacrylic acid. cis-3-Chloroallyl aldehyde + H2O <=> cis-3-Chloroacrylic acid + 2 H+ (R05238, EC 1.2.1.3). Catalysed by aldehyde dehydrogenase (NAD+): SARLGA251_01410, SARLGA251_19230.
